Glycine, serine and threonine metabolism in Saccharomyces cerevisiae S288C
Subsystem of cerevisiaeMod1a (notblank/Sacaromises-B-and-C), a genome-scale metabolic model of Saccharomyces cerevisiae S288C. It holds 7 reactions and 6 genes.
The model file names no subsystems; reactions are grouped by the subsystem or pathway that their identifiers have in BiGG, VMH, KEGG or MetaCyc, so a group may be only a fragment of its pathway.

reaction | equation | compartment | EC | gene rule | PMID
Glycine hydroxymethyltransferase  reversible  mitochondrial | L-Serine + 5,6,7,8-Tetrahydrofolate <=> Glycine + H2O + 5,10-Methylenetetrahydrofolate | mitochondria | 2.1.2.1 | SHM1 | -
5 aminolevulinate synthase | Glycine + H+ + Succinyl-CoA => 5-Amino-4-oxopentanoate + CO2 + CoA | mitochondria | 2.3.1.37 | HEM1 | -
Glycine cleavage complex  lipoamide   mitochondrial | Glycine + H+ + Lipoamide <=> S aminomethyldihydrolipoamide + CO2 | mitochondria | 1.4.4.2 | GCV1 and GCV2 and GCV3 and LPD1 | -
Glycine cleavage system  lipoamide  irreversible  mitochondrial | S aminomethyldihydrolipoamide + 5,6,7,8-Tetrahydrofolate => Dihydrolipoamide + 5,10-Methylenetetrahydrofolate + Ammonium | mitochondria | 2.1.2.10 | GCV1 and GCV2 and GCV3 and LPD1 | -
Glycine cleavage complex  lipoylprotein   mitochondrial | Glycine + H+ + Lipoylprotein <=> S Aminomethyldihydrolipoylprotein + CO2 | mitochondria | 1.4.4.2 | GCV1 and GCV2 and GCV3 and LPD1 | -
Glycine cleavage complex  lipoylprotein  irreversible  mitochondrial | S Aminomethyldihydrolipoylprotein + 5,6,7,8-Tetrahydrofolate => Dihydrolipolprotein + 5,10-Methylenetetrahydrofolate + Ammonium | mitochondria | 2.1.2.10 | GCV1 and GCV2 and GCV3 and LPD1 | -
Glycine cleavage complex  lipoylprotein   mitochondrial | Dihydrolipolprotein + NAD+ <=> H+ + Lipoylprotein + NADH | mitochondria | 1.8.1.4 | GCV1 and GCV2 and GCV3 and LPD1 | -

Genes: HEM1, GCV1, GCV2, GCV3, LPD1, SHM1